CG (cumbof/muODE): 1,5-anhydrofructose degradation
Organism: an organism or community that the file does not name
7 reactions and 4 genes.

reaction | equation | compartment | EC | gene rule | PMID
rxn00558_c0: D-glucose-6-phosphate aldose-ketose-isomerase | D-glucose-6-phosphate <=> D-fructose-6-phosphate | cytosol | 5.3.1.9 | CP102272_1_1750 or CP102272_1_242 | -
rxn00559_c0: D-mannose-6-phosphate aldose-ketose-isomerase | D-mannose-6-phosphate <=> D-fructose-6-phosphate | cytosol | 5.3.1.8 | CP102272_1_1873 | -
rxn02380_c0: beta-D-Glucose 6-phosphate ketol-isomerase | beta-D-Glucose 6-phosphate <=> D-fructose-6-phosphate | cytosol | 5.3.1.9 | CP102272_1_1750 or CP102272_1_242 | -
rxn00975_c0: ATP:D-mannose 6-phosphotransferase | ATP + D-Mannose => H+ + ADP + D-mannose-6-phosphate | cytosol | 2.7.1.1, 2.7.1.2 | CP102272_1_447 | -
rxn15270_c0: D-mannose-6-phosphate aldose-ketose-isomerase | D-mannose-6-phosphate <=> 6-O-phosphonato-beta-D-fructofuranose | cytosol | 5.3.1.8 | CP102272_1_1873 | -
rxn15364_c0: alpha-D-Glucose 6-phosphate ketol-isomerase | 6-O-phosphonato-alpha-D-glucopyranose <=> 6-O-phosphonato-beta-D-fructofuranose | cytosol | 5.3.1.9 | CP102272_1_1750 or CP102272_1_242 | -
rxn01977_c0: alpha-D-Glucose 6-phosphate ketol-isomerase | D-glucose-6-phosphate <=> beta-D-Glucose 6-phosphate | cytosol | 5.3.1.9 | CP102272_1_1750 or CP102272_1_242 | -

Genes: CP102272_1_1750, CP102272_1_242, CP102272_1_1873, CP102272_1_447